A KEGG organism pathway
Organism: Halosquirtibacter laminarini (Prokaryotes > Bacteria > Bacteroidota > Halosquirtibacter)
Derived from the reference map by orthology, which does not show that the pathway is active here.
Only part of this genome's gene assignments is listed here. (part 2 of 2)

Further reactions:
* Uroporphyrinogen III <=> Precorrin 2. 2 S-Adenosyl-L-methionine + Uroporphyrinogen III <=> 2 S-Adenosyl-L-homocysteine + Precorrin 2 (R03194, EC 2.1.1.107). Catalysed by uroporphyrin-III C-methyltransferase: cobA (K4L44_15410).
* Indoleglycerol phosphate <=> Indole. Indoleglycerol phosphate <=> Indole + D-Glyceraldehyde 3-phosphate (R02340, EC 4.2.1.20). Catalysed by tryptophan synthase alpha chain: trpA; tryptophan synthase beta chain: trpB.
* L-Methionine <=> S-Adenosyl-L-methionine. Orthophosphate + Diphosphate + S-Adenosyl-L-methionine <=> ATP + L-Methionine + H2O (R00177, EC 2.5.1.6). Catalysed by S-adenosylmethionine synthetase: metK (K4L44_16350).
* 2-Dehydro-3-deoxy-D-arabino-heptonate 7-phosphate <=> 3-Dehydroquinate. 2-Dehydro-3-deoxy-D-arabino-heptonate 7-phosphate <=> 3-Dehydroquinate + Orthophosphate (R03083, EC 4.2.3.4). Catalysed by 3-dehydroquinate synthase: aroB (K4L44_12490).
* 3-Dehydroquinate <=> 3-Dehydroshikimate. 3-Dehydroquinate <=> 3-Dehydroshikimate + H2O (R03084, EC 4.2.1.10). Catalysed by 3-dehydroquinate dehydratase II: aroQ (K4L44_10040).
* 5-O-(1-Carboxyvinyl)-3-phosphoshikimate <=> Chorismate. 5-O-(1-Carboxyvinyl)-3-phosphoshikimate <=> Chorismate + Orthophosphate (R01714, EC 4.2.3.5). Catalysed by chorismate synthase: aroC (K4L44_08950).
* (S)-Malate <=> Oxaloacetate. (S)-Malate + NAD+ <=> Oxaloacetate + NADH + H+ (R00342, EC 1.1.1.37). Catalysed by malate dehydrogenase: mdh (K4L44_17595).
* ADP-glucose <=> Amylose. ADP-glucose + Amylose <=> ADP + Amylose (R02421, EC 2.4.1.21). Catalysed by starch synthase: K4L44_16415.
* Phenylpyruvate <=> L-Phenylalanine. L-Phenylalanine + 2-Oxoglutarate <=> Phenylpyruvate + L-Glutamate (R00694, EC 2.6.1.9). Catalysed by histidinol-phosphate aminotransferase: hisC.
* O-Acetyl-L-serine + Hydrogen sulfide <=> L-Cysteine. O-Acetyl-L-serine + Hydrogen sulfide <=> L-Cysteine + Acetate (R00897, EC 2.5.1.47). Catalysed by cysteine synthase: cysK (K4L44_10885).
* trans,trans-Farnesyl diphosphate <=> di-trans,poly-cis-Undecaprenyl diphosphate. trans,trans-Farnesyl diphosphate + 8 Isopentenyl diphosphate <=> di-trans,poly-cis-Undecaprenyl diphosphate + 8 Diphosphate (R06447, EC 2.5.1.31). Catalysed by undecaprenyl diphosphate synthase: K4L44_02650.
* Acyl-carrier protein + Malonyl-CoA <=> Malonyl-[acyl-carrier protein]. Malonyl-CoA + Acyl-carrier protein <=> CoA + Malonyl-[acyl-carrier protein] (R01626, EC 2.3.1.39). Catalysed by [acyl-carrier-protein] S-malonyltransferase: fabD (K4L44_10245).
* cis-beta-D-Glucosyl-2-hydroxycinnamate <=> cis-2-Hydroxycinnamate. cis-beta-D-Glucosyl-2-hydroxycinnamate + H2O <=> cis-2-Hydroxycinnamate + D-Glucose (R04998, EC 3.2.1.21). Catalysed by beta-glucosidase: K4L44_04495, K4L44_05630.
* Malonyl-CoA <=> Dodecanoyl-[acyl-carrier protein]. Malonyl-CoA + Acetyl-CoA <=> Dodecanoyl-[acyl-carrier protein] (R11671). Catalysed by 3-oxoacyl-[acyl-carrier protein] reductase: fabG (K4L44_04725); [acyl-carrier-protein] S-malonyltransferase: fabD.
* Oxaloacetate <=> Phosphoenolpyruvate. ATP + Oxaloacetate <=> ADP + Phosphoenolpyruvate + CO2 (R00341, EC 4.1.1.49). Catalysed by phosphoenolpyruvate carboxykinase (ATP): pckA (K4L44_04150).
* Pyruvate <=> Phosphoenolpyruvate. ATP + Pyruvate <=> ADP + Phosphoenolpyruvate (R00200, EC 2.7.1.40). Catalysed by pyruvate kinase: pyk (K4L44_09630), pyk (K4L44_10185).
* Pyruvate <=> Acetyl-CoA. Pyruvate + CoA + NAD+ <=> Acetyl-CoA + CO2 + NADH + H+ (R00209, EC 1.2.1.104). Catalysed by dihydrolipoyl dehydrogenase: K4L44_03635.
* Pyruvate <=> Acetyl-CoA. 2 Reduced ferredoxin + Acetyl-CoA + CO2 + 2 H+ <=> 2 Oxidized ferredoxin + Pyruvate + CoA (R01196, EC 1.2.7.1). Catalysed by pyruvate-ferredoxin/flavodoxin oxidoreductase: nifJ (K4L44_02030).
* Sinapyl alcohol <=> Syringyl lignin (R03919, EC 1.11.1.21). Catalysed by catalase-peroxidase: katG (K4L44_04765).
* L-Tyrosine <=> 3-(4-Hydroxyphenyl)pyruvate. L-Tyrosine + 2-Oxoglutarate <=> 3-(4-Hydroxyphenyl)pyruvate + L-Glutamate (R00734, EC 2.6.1.9). Catalysed by histidinol-phosphate aminotransferase: hisC.
* Coniferyl alcohol <=> Guaiacyl lignin (R02596, EC 1.11.1.21). Catalysed by catalase-peroxidase: katG.
* 4-Coumaryl alcohol <=> p-Hydroxyphenyl lignin (R04007, EC 1.11.1.21). Catalysed by catalase-peroxidase: katG.
* Dimethylallyl diphosphate <=> tRNA containing 6-isopentenyladenosine. Dimethylallyl diphosphate + tRNA adenine <=> Diphosphate + tRNA containing 6-isopentenyladenosine (R01122, EC 2.5.1.75). Catalysed by tRNA dimethylallyltransferase: miaA (K4L44_02820), miaA (K4L44_11120).
* Chorismate <=> 3-[(1-Carboxyvinyl)oxy]benzoate. Chorismate <=> 3-[(1-Carboxyvinyl)oxy]benzoate + H2O (R10666, EC 4.2.1.151). Catalysed by chorismate dehydratase: K4L44_00960.
* 3-[(1-Carboxyvinyl)oxy]benzoate <=> 6-Amino-6-deoxyfutalosine. S-Adenosyl-L-methionine + 3-[(1-Carboxyvinyl)oxy]benzoate + H2O <=> 6-Amino-6-deoxyfutalosine + L-Methionine + HCO3- (R10667, EC 2.5.1.120). Catalysed by aminodeoxyfutalosine synthase: mqnE (K4L44_13205).
* Dehypoxanthine futalosine <=> Cyclic dehypoxanthine futalosine. Dehypoxanthine futalosine + S-Adenosyl-L-methionine <=> Cyclic dehypoxanthine futalosine + 5'-Deoxyadenosine + L-Methionine (R08588, EC 1.21.98.1). Catalysed by cyclic dehypoxanthinyl futalosine synthase: mqnC (K4L44_16605).
* Futalosine <=> Dehypoxanthine futalosine. Futalosine + H2O <=> Dehypoxanthine futalosine + Hypoxanthine (R08587, EC 3.2.2.26). Catalysed by futalosine hydrolase: mqnB (K4L44_10255).
* 2-Oxoglutarate <=> Succinyl-CoA. 2-Oxoglutarate + CoA + NAD+ <=> Succinyl-CoA + CO2 + NADH + H+ (R08549, EC 1.2.1.105). Catalysed by dihydrolipoyl dehydrogenase: K4L44_03635; 2-oxoglutarate dehydrogenase E2 component (dihydrolipoamide succinyltransferase): odhB (K4L44_00985).
* L-Glutamate <=> 2-Oxoglutarate. 2 L-Glutamate + NADP+ <=> L-Glutamine + 2-Oxoglutarate + NADPH + H+ (R00114, EC 1.4.1.13). Catalysed by glutamate synthase (NADPH) large chain: gltB (K4L44_14360).
* L-Glutamate <=> L-Glutamyl 5-phosphate. ATP + L-Glutamate <=> ADP + L-Glutamyl 5-phosphate (R00239, EC 2.7.2.11). Catalysed by glutamate 5-kinase: proB (K4L44_13630).
* N-Acetyl-L-glutamate <=> N-Acetyl-L-glutamate 5-phosphate. ATP + N-Acetyl-L-glutamate <=> ADP + N-Acetyl-L-glutamate 5-phosphate (R02649, EC 2.7.2.8). Catalysed by acetylglutamate kinase: argB (K4L44_13610).
* Uroporphyrinogen I <=> Coproporphyrinogen I. Uroporphyrinogen I <=> Coproporphyrinogen I + 4 CO2 (R04972, EC 4.1.1.37). Catalysed by uroporphyrinogen decarboxylase: hemE.
* Coproporphyrinogen III <=> Coproporphyrin III. Coproporphyrinogen III + 3 Oxygen <=> Coproporphyrin III + 3 Hydrogen peroxide (R04178, EC 1.3.3.15). Catalysed by protoporphyrinogen/coproporphyrinogen III oxidase: hemG.
* L-Serine <=> O-Phospho-L-serine. O-Phospho-L-serine + H2O <=> L-Serine + Orthophosphate (R00582, EC 3.1.3.3). Catalysed by phosphoserine phosphatase: serB (K4L44_07740).
* O-Phospho-L-serine <=> 3-Phosphonooxypyruvate. O-Phospho-L-serine + 2-Oxoglutarate <=> 3-Phosphonooxypyruvate + L-Glutamate (R04173, EC 2.6.1.52). Catalysed by phosphoserine aminotransferase: serC (K4L44_10000).
* L-Homocysteine <=> L-Methionine. 5-Methyltetrahydrofolate + L-Homocysteine <=> Tetrahydrofolate + L-Methionine (R00946, EC 2.1.1.13). Catalysed by 5-methyltetrahydrofolate--homocysteine methyltransferase: metH (K4L44_16890).
* 2-(2'-Methylthio)ethylmalic acid <=> 3-(2'-Methylthio)ethylmalic acid (R08620, EC 4.2.1.170). Catalysed by 3-isopropylmalate/(R)-2-methylmalate dehydratase large subunit: leuC.
* 2-Phospho-D-glycerate <=> Phosphoenolpyruvate. 2-Phospho-D-glycerate <=> Phosphoenolpyruvate + H2O (R00658, EC 4.2.1.11). Catalysed by enolase 1/2/3: eno (K4L44_04800), eno (K4L44_06270).
* 2-Phospho-D-glycerate <=> 3-Phospho-D-glycerate (R01518, EC 5.4.2.12). Catalysed by 2,3-bisphosphoglycerate-independent phosphoglycerate mutase: gpmI (K4L44_12765); 2,3-bisphosphoglycerate-independent phosphoglycerate mutase: K4L44_02730.
* Ammonia <=> L-Glutamine. L-Glutamine + H2O <=> L-Glutamate + Ammonia (R00256, EC 6.3.5.5). Catalysed by carbamoyl-phosphate synthase small subunit: carA.
* L-Proline <=> (S)-1-Pyrroline-5-carboxylate. L-Proline + NAD+ <=> (S)-1-Pyrroline-5-carboxylate + NADH + H+ (R01248, EC 1.5.1.2). Catalysed by pyrroline-5-carboxylate reductase: proC (K4L44_13635).
* L-Proline <=> (S)-1-Pyrroline-5-carboxylate. L-Proline + NADP+ <=> (S)-1-Pyrroline-5-carboxylate + NADPH + H+ (R01251, EC 1.5.1.2). Catalysed by pyrroline-5-carboxylate reductase: proC.
* ADP <=> ATP. ATP + NDP <=> ADP + Nucleoside triphosphate (R00331, EC 2.7.4.6). Catalysed by nucleoside-diphosphate kinase: ndk (K4L44_07120).
* L-Ornithine <=> L-Glutamate 5-semialdehyde. L-Ornithine + 2-Oxoglutarate <=> L-Glutamate 5-semialdehyde + L-Glutamate (R00667, EC 2.6.1.13). Catalysed by ornithine--oxo-acid transaminase: rocD (K4L44_10545).
* N-Acetyl-L-glutamate 5-semialdehyde <=> N-Acetyl-L-glutamate 5-phosphate. N-Acetyl-L-glutamate 5-semialdehyde + Orthophosphate + NADP+ <=> N-Acetyl-L-glutamate 5-phosphate + NADPH + H+ (R03443, EC 1.2.1.38). Catalysed by N-acetyl-gamma-glutamyl-phosphate reductase: argC (K4L44_13645).
* sn-Glycerol 3-phosphate <=> 1-Acyl-sn-glycerol 3-phosphate. Acyl phosphate + sn-Glycerol 3-phosphate <=> 1-Acyl-sn-glycerol 3-phosphate + Orthophosphate (R12241, EC 2.3.1.275). Catalysed by acyl phosphate:glycerol-3-phosphate acyltransferase: plsY (K4L44_09060).
* D-Ribulose 5-phosphate <=> D-Xylulose 5-phosphate (R01529, EC 5.1.3.1). Catalysed by ribulose-phosphate 3-epimerase: rpe (K4L44_01510).
* 2-Polyprenyl-6-methoxy-1,4-benzoquinone <=> 2-Polyprenyl-3-methyl-6-methoxy-1,4-benzoquinone. 2-Polyprenyl-6-methoxy-1,4-benzoquinone + S-Adenosyl-L-methionine <=> 2-Polyprenyl-3-methyl-6-methoxy-1,4-benzoquinone + S-Adenosyl-L-homocysteine (R08774). Catalysed by demethylmenaquinone methyltransferase / 2-methoxy-6-polyprenyl-1,4-benzoquinol methylase: ubiE.
* D-Fructose 6-phosphate <=> D-Fructose 1,6-bisphosphate. ATP + D-Fructose 6-phosphate <=> ADP + D-Fructose 1,6-bisphosphate (R00756, EC 2.7.1.11). Catalysed by 6-phosphofructokinase 1: pfkA (K4L44_14315); ATP-dependent phosphofructokinase / diphosphate-dependent phosphofructokinase: K4L44_14255.
* D-Fructose 1,6-bisphosphate <=> Glycerone phosphate + D-Glyceraldehyde 3-phosphate (R01068, EC 4.1.2.13). Catalysed by fructose-bisphosphate aldolase, class II: fbaA (K4L44_10995).
* D-Glyceraldehyde 3-phosphate <=> Glycerone phosphate (R01015, EC 5.3.1.1). Catalysed by triosephosphate isomerase (TIM): tpiA (K4L44_02300).
* D-Glyceraldehyde 3-phosphate <=> 3-Phospho-D-glyceroyl phosphate. D-Glyceraldehyde 3-phosphate + Orthophosphate + NAD+ <=> 3-Phospho-D-glyceroyl phosphate + NADH + H+ (R01061, EC 1.2.1.12). Catalysed by glyceraldehyde 3-phosphate dehydrogenase (phosphorylating): gap (K4L44_02855).
* D-Ribose 5-phosphate <=> 5-Phospho-alpha-D-ribose 1-diphosphate. ATP + D-Ribose 5-phosphate <=> AMP + 5-Phospho-alpha-D-ribose 1-diphosphate (R01049, EC 2.7.6.1). Catalysed by ribose-phosphate pyrophosphokinase: K4L44_11380.
* D-Ribose 5-phosphate <=> D-Ribulose 5-phosphate (R01056, EC 5.3.1.6). Catalysed by ribose 5-phosphate isomerase B: K4L44_15865.
* D-Fructose 6-phosphate <=> D-Fructose 1,6-bisphosphate. Diphosphate + D-Fructose 6-phosphate <=> Orthophosphate + D-Fructose 1,6-bisphosphate (R00764, EC 2.7.1.90). Catalysed by ATP-dependent phosphofructokinase / diphosphate-dependent phosphofructokinase: K4L44_14255.
* 2-Oxoadipate <=> Glutaryl-CoA. 2-Oxoadipate + CoA + NAD+ <=> Glutaryl-CoA + CO2 + NADH + H+ (R01933, EC 1.2.1.-). Catalysed by dihydrolipoyl dehydrogenase: K4L44_03635; 2-oxoglutarate dehydrogenase E2 component (dihydrolipoamide succinyltransferase): odhB.
* Indole <=> L-Tryptophan. L-Serine + Indole <=> L-Tryptophan + H2O (R00674, EC 4.2.1.20). Catalysed by tryptophan synthase alpha chain: trpA; tryptophan synthase beta chain: trpB.
* L-Arginine <=> Agmatine. L-Arginine <=> Agmatine + CO2 (R00566, EC 4.1.1.19). Catalysed by arginine decarboxylase: speA (K4L44_10800).
* N1-[(S)-3-amino-3-carboxypropyl]agmatine <=> N1-(3-Aminopropyl)agmatine. N1-[(S)-3-amino-3-carboxypropyl]agmatine <=> N1-(3-Aminopropyl)agmatine + CO2 (R13284, EC 4.1.1.127). Catalysed by carboxyaminopropylagmatine decarboxylase: nspC (K4L44_03555).
* Isocitrate <=> Oxalosuccinate. Isocitrate + NADP+ <=> Oxalosuccinate + NADPH + H+ (R01899, EC 1.1.1.42). Catalysed by isocitrate dehydrogenase: K4L44_07835.
* Oxalosuccinate <=> 2-Oxoglutarate. Oxalosuccinate <=> 2-Oxoglutarate + CO2 (R00268, EC 1.1.1.42). Catalysed by isocitrate dehydrogenase: K4L44_07835.
* beta-D-Glucose 6-phosphate <=> D-Glucono-1,5-lactone 6-phosphate. beta-D-Glucose 6-phosphate + NADP+ <=> D-Glucono-1,5-lactone 6-phosphate + NADPH + H+ (R02736, EC 1.1.1.363, 1.1.1.49). Catalysed by glucose-6-phosphate 1-dehydrogenase: zwf (K4L44_02245).
* D-Glucono-1,5-lactone 6-phosphate <=> 6-Phospho-D-gluconate. D-Glucono-1,5-lactone 6-phosphate + H2O <=> 6-Phospho-D-gluconate (R02035, EC 3.1.1.31). Catalysed by 6-phosphogluconolactonase: pgl (K4L44_02240).
* 6-Phospho-D-gluconate <=> D-Ribulose 5-phosphate. 6-Phospho-D-gluconate + NADP+ <=> D-Ribulose 5-phosphate + CO2 + NADPH + H+ (R01528, EC 1.1.1.44). Catalysed by 6-phosphogluconate dehydrogenase: gnd (K4L44_10845).
* 6-Phospho-D-gluconate <=> D-Ribulose 5-phosphate. 6-Phospho-D-gluconate + NAD+ <=> D-Ribulose 5-phosphate + CO2 + NADH + H+ (R10221, EC 1.1.1.343). Catalysed by 6-phosphogluconate dehydrogenase: gnd.
* beta-D-Glucose 6-phosphate <=> D-Glucono-1,5-lactone 6-phosphate. beta-D-Glucose 6-phosphate + NAD+ <=> D-Glucono-1,5-lactone 6-phosphate + NADH + H+ (R10907, EC 1.1.1.363). Catalysed by glucose-6-phosphate 1-dehydrogenase: zwf.
* Starch <=> D-Glucose 1-phosphate. Starch + Orthophosphate <=> Amylose + D-Glucose 1-phosphate (R02111, EC 2.4.1.1). Catalysed by glycogen phosphorylase: glgP (K4L44_17360); 4-alpha-glucanotransferase: malQ (K4L44_02620); pullulanase: pulA (K4L44_17135).
* L-Homoserine <=> O-Succinyl-L-homoserine. Succinyl-CoA + L-Homoserine <=> CoA + O-Succinyl-L-homoserine (R01777, EC 2.3.1.46). Catalysed by homoserine O-succinyltransferase/O-acetyltransferase: metA (K4L44_06260).
* Succinate <=> Succinyl-CoA. ATP + Succinate + CoA <=> ADP + Orthophosphate + Succinyl-CoA (R00405, EC 6.2.1.5). Catalysed by succinyl-CoA synthetase alpha subunit: sucD (K4L44_14975); succinyl-CoA synthetase beta subunit: sucC (K4L44_14970).
* Fe-coproporphyrin III <=> Coproporphyrin III. Fe-coproporphyrin III + 2 H+ <=> Coproporphyrin III + Fe2+ (R11329, EC 4.99.1.9). Catalysed by protoporphyrin/coproporphyrin ferrochelatase: hemH.
* IMP <=> 1-(5'-Phosphoribosyl)-5-formamido-4-imidazolecarboxamide. IMP + H2O <=> 1-(5'-Phosphoribosyl)-5-formamido-4-imidazolecarboxamide (R01127, EC 3.5.4.10). Catalysed by phosphoribosylaminoimidazolecarboxamide formyltransferase / IMP cyclohydrolase: purH (K4L44_01110).
* IMP <=> Xanthosine 5'-phosphate. IMP + NAD+ + H2O <=> Xanthosine 5'-phosphate + NADH + H+ (R01130, EC 1.1.1.205). Catalysed by IMP dehydrogenase: guaB (K4L44_01750).
* Xanthosine 5'-phosphate <=> Xanthine. Xanthosine 5'-phosphate + Diphosphate <=> Xanthine + 5-Phospho-alpha-D-ribose 1-diphosphate (R02142, EC 2.4.2.8). Catalysed by hypoxanthine phosphoribosyltransferase: hpt (K4L44_12870).
* Xanthosine 5'-phosphate <=> Xanthosine. Xanthosine 5'-phosphate + H2O <=> Xanthosine + Orthophosphate (R02719, EC 3.1.3.5). Catalysed by 5'/3'-nucleotidase: surE (K4L44_13515).
* Xanthosine <=> Xanthine. Xanthosine + Orthophosphate <=> Xanthine + alpha-D-Ribose 1-phosphate (R02297, EC 2.4.2.1). Catalysed by purine-nucleoside phosphorylase: deoD (K4L44_12475).
* L-Asparagine <=> L-Aspartate. ATP + L-Aspartate + Ammonia <=> AMP + Diphosphate + L-Asparagine (R00483, EC 6.3.1.1). Catalysed by aspartate--ammonia ligase: asnA (K4L44_07200).
* Sulfate <=> Adenylyl sulfate. ATP + Sulfate <=> Diphosphate + Adenylyl sulfate (R00529, EC 2.7.7.4). Catalysed by sulfate adenylyltransferase subunit 2: cysD (K4L44_02910).
* alpha-D-Glucose <=> beta-D-Glucose (R01602, EC 5.1.3.3). Catalysed by aldose 1-epimerase: K4L44_01630.
* Prunasin <=> Mandelonitrile. Prunasin + H2O <=> Mandelonitrile + D-Glucose (R02558, EC 3.2.1.21). Catalysed by beta-glucosidase: K4L44_04495, K4L44_05630.
* Prunasin <=> Amygdalin. Prunasin + D-Glucose <=> Amygdalin + H2O (R02985, EC 3.2.1.21). Catalysed by beta-glucosidase: K4L44_04495, K4L44_05630.
* 5-Phosphoribosylamine <=> 5'-Phosphoribosylglycinamide. ATP + 5-Phosphoribosylamine + Glycine <=> ADP + Orthophosphate + 5'-Phosphoribosylglycinamide (R04144, EC 6.3.4.13). Catalysed by phosphoribosylamine---glycine ligase: purD (K4L44_14425).
* 5'-Phosphoribosylglycinamide <=> 5'-Phosphoribosyl-N-formylglycinamide. 10-Formyltetrahydrofolate + 5'-Phosphoribosylglycinamide <=> Tetrahydrofolate + 5'-Phosphoribosyl-N-formylglycinamide (R04325, EC 2.1.2.2). Catalysed by phosphoribosylglycinamide formyltransferase 1: purN (K4L44_17265).
* 5'-Phosphoribosyl-N-formylglycinamide <=> 2-(Formamido)-N1-(5'-phosphoribosyl)acetamidine. ATP + 5'-Phosphoribosyl-N-formylglycinamide + L-Glutamine + H2O <=> ADP + Orthophosphate + 2-(Formamido)-N1-(5'-phosphoribosyl)acetamidine + L-Glutamate (R04463, EC 6.3.5.3). Catalysed by phosphoribosylformylglycinamidine synthase: purL (K4L44_08450).
* 5-Carboxyamino-1-(5-phospho-D-ribosyl)imidazole <=> 1-(5-Phospho-D-ribosyl)-5-amino-4-imidazolecarboxylate (R07405, EC 5.4.99.18). Catalysed by 5-(carboxyamino)imidazole ribonucleotide mutase: purE (K4L44_12865).
* 1-(5'-Phosphoribosyl)-5-amino-4-(N-succinocarboxamide)-imidazole <=> 1-(5'-Phosphoribosyl)-5-amino-4-imidazolecarboxamide. 1-(5'-Phosphoribosyl)-5-amino-4-(N-succinocarboxamide)-imidazole <=> Fumarate + 1-(5'-Phosphoribosyl)-5-amino-4-imidazolecarboxamide (R04559, EC 4.3.2.2). Catalysed by adenylosuccinate lyase: purB (K4L44_12960).
* 1-(5'-Phosphoribosyl)-5-amino-4-imidazolecarboxamide <=> 1-(5'-Phosphoribosyl)-5-formamido-4-imidazolecarboxamide. 10-Formyltetrahydrofolate + 1-(5'-Phosphoribosyl)-5-amino-4-imidazolecarboxamide <=> Tetrahydrofolate + 1-(5'-Phosphoribosyl)-5-formamido-4-imidazolecarboxamide (R04560, EC 2.1.2.3). Catalysed by phosphoribosylaminoimidazolecarboxamide formyltransferase / IMP cyclohydrolase: purH.
* 2-Octaprenyl-6-methoxy-1,4-benzoquinone <=> 2-Octaprenyl-3-methyl-6-methoxy-1,4-benzoquinone. 2-Octaprenyl-6-methoxy-1,4-benzoquinone + S-Adenosyl-L-methionine <=> 2-Octaprenyl-3-methyl-6-methoxy-1,4-benzoquinone + S-Adenosyl-L-homocysteine (R04990). Catalysed by demethylmenaquinone methyltransferase / 2-methoxy-6-polyprenyl-1,4-benzoquinol methylase: ubiE.
* Sucrose <=> D-Fructose. Sucrose + H2O <=> D-Fructose + D-Glucose (R00801, EC 3.2.1.20). Catalysed by alpha-glucosidase: K4L44_07050.
* (S)-3-Methyl-2-oxopentanoic acid + Enzyme N6-(lipoyl)lysine <=> [Dihydrolipoyllysine-residue (2-methylpropanoyl)transferase] S-(2-methylbutanoyl)dihydrolipoyllysine + CO2 (R04225, EC 1.2.4.4). Catalysed by 2-oxoisovalerate dehydrogenase E1 component: K4L44_07315.
* Enzyme N6-(dihydrolipoyl)lysine + NAD+ <=> Enzyme N6-(lipoyl)lysine + NADH + H+ (R07618, EC 1.8.1.4). Catalysed by dihydrolipoyl dehydrogenase: K4L44_03635.

Other genes on the map:
* ppdK (K4L44_13965): pyruvate, orthophosphate dikinase [K01006; EC 2.7.9.1]

This pathway is Biosynthesis of secondary metabolites - Halosquirtibacter laminarini.
KEGG pathway hlam01110

Modules complete in this genome:
* Valine/isoleucine biosynthesis, pyruvate => valine / 2-oxobutanoate => isoleucine (M00019)
* Cysteine biosynthesis, serine => cysteine (M00021)
* Tryptophan biosynthesis, chorismate => tryptophan (M00023)
* Histidine biosynthesis, PRPP => histidine (M00026)
* Heme biosynthesis, plants and bacteria, glutamate => heme (M00121)
* Leucine biosynthesis, 2-oxoisovalerate => 2-oxoisocaproate (M00432)
* dTDP-L-Rha biosynthesis, Glc-1P => dTDP-L-Rha (M00793)
